One subsystem of comModel (ruirnunes/MicrobialCommunity), a genome-scale metabolic model of an organism or community that the file does not name: 19 reactions and 12 genes.
The model file names no subsystems; reactions are grouped by the subsystem or pathway that their identifiers have in BiGG, VMH, KEGG or MetaCyc, so a group may be only a fragment of its pathway.

reaction | equation | compartment | EC | gene rule | PMID
D-Ribulose 5-phosphate => L-3,4-Dihydroxybutan-2-one 4-phosphate + Formate | C00199_D-Ribulose 5-phosphate => C15556_L-3,4-Dihydroxybutan-2-one 4-phosphate + C00058_Formate | cytoplasmic | - | Atc_0583_acaldus | -
5-Amino-6-(1-D-ribitylamino)uracil + L-3,4-Dihydroxybutan-2-one 4-phosphate => 6,7-Dimethyl-8-(D-ribityl)lumazine + 2 H2O + Orthophosphate | C15556_L-3,4-Dihydroxybutan-2-one 4-phosphate + C04732_5-Amino-6-(1-D-ribitylamino)uracil => C04332_6,7-Dimethyl-8-(D-ribityl)lumazine + C00009_Orthophosphate + 2 C00001 | cytoplasmic | - | Atc_0584_acaldus | -
GTP + 3 H2O => Formate + 2,5-Diamino-6-(5-phospho-D-ribosylamino)pyrimidin-4(3H)-one + Diphosphate | C00044_GTP + 3 C00001 => C01304_2,5-Diamino-6-(5-phospho-D-ribosylamino)pyrimidin-4(3H)-one + C00013_Diphosphate + C00058_Formate | cytoplasmic | - | Atc_0583_acaldus | -
ATP + FMN <=> Diphosphate + FAD | C00002_ATP + C00061_FMN <=> C00013_Diphosphate + C00016_FAD | cytoplasmic | - | Atc_1734_acaldus | -
FAD + H2O => AMP + FMN | C00016_FAD + C00001 => C00020_AMP + C00061_FMN | cytoplasmic | - | Atc_2819_acaldus | -
2,5-Diamino-6-(5-phospho-D-ribosylamino)pyrimidin-4(3H)-one + H2O => 5-Amino-6-(5'-phosphoribosylamino)uracil + Ammonia | C01304_2,5-Diamino-6-(5-phospho-D-ribosylamino)pyrimidin-4(3H)-one + C00001 => C01268_5-Amino-6-(5'-phosphoribosylamino)uracil + C00014_Ammonia | cytoplasmic | - | Atc_0581_acaldus | -
5-Amino-6-(5'-phosphoribosylamino)uracil + NADPH + H+ => 5-Amino-6-(5'-phospho-D-ribitylamino)uracil + NADP+ | C00005_NADPH + C01268_5-Amino-6-(5'-phosphoribosylamino)uracil + C00080_H+ => C00006_NADP+ + C04454_5-Amino-6-(5'-phospho-D-ribitylamino)uracil | cytoplasmic | - | Atc_0581_acaldus | -
5-Amino-6-(5'-phospho-D-ribitylamino)uracil + H2O => 5-Amino-6-(1-D-ribitylamino)uracil + Orthophosphate | C04454_5-Amino-6-(5'-phospho-D-ribitylamino)uracil + C00001 => C04732_5-Amino-6-(1-D-ribitylamino)uracil + C00009_Orthophosphate | cytoplasmic | - | - | -
2 6,7-Dimethyl-8-(D-ribityl)lumazine => Riboflavin + 5-Amino-6-(1-D-ribitylamino)uracil | 2 C04332_6,7-Dimethyl-8-(D-ribityl)lumazine => C04732_5-Amino-6-(1-D-ribitylamino)uracil + C00255_Riboflavin | cytoplasmic | - | Atc_0582_acaldus | -
ATP + Riboflavin => ADP + FMN | C00002_ATP + C00255_Riboflavin => C00008_ADP + C00061_FMN | cytoplasmic | - | Atc_1734_acaldus | -
D-Ribulose 5-phosphate => L-3,4-Dihydroxybutan-2-one 4-phosphate + Formate | C00199_D-Ribulose 5-phosphate => C15556_L-3,4-Dihydroxybutan-2-one 4-phosphate + C00058_Formate | cytoplasmic | - | Afer_1683_aferrooxidans | -
5-Amino-6-(1-D-ribitylamino)uracil + L-3,4-Dihydroxybutan-2-one 4-phosphate => 6,7-Dimethyl-8-(D-ribityl)lumazine + 2 H2O + Orthophosphate | C15556_L-3,4-Dihydroxybutan-2-one 4-phosphate + C04732_5-Amino-6-(1-D-ribitylamino)uracil => C04332_6,7-Dimethyl-8-(D-ribityl)lumazine + C00009_Orthophosphate + 2 C00001 | cytoplasmic | - | Afer_1682_aferrooxidans | -
GTP + 3 H2O => Formate + 2,5-Diamino-6-(5-phospho-D-ribosylamino)pyrimidin-4(3H)-one + Diphosphate | C00044_GTP + 3 C00001 => C01304_2,5-Diamino-6-(5-phospho-D-ribosylamino)pyrimidin-4(3H)-one + C00013_Diphosphate + C00058_Formate | cytoplasmic | - | Afer_1683_aferrooxidans | -
ATP + FMN <=> Diphosphate + FAD | C00002_ATP + C00061_FMN <=> C00013_Diphosphate + C00016_FAD | cytoplasmic | - | Afer_0641_aferrooxidans | -
2,5-Diamino-6-(5-phospho-D-ribosylamino)pyrimidin-4(3H)-one + H2O => 5-Amino-6-(5'-phosphoribosylamino)uracil + Ammonia | C01304_2,5-Diamino-6-(5-phospho-D-ribosylamino)pyrimidin-4(3H)-one + C00001 => C01268_5-Amino-6-(5'-phosphoribosylamino)uracil + C00014_Ammonia | cytoplasmic | - | Afer_1685_aferrooxidans | -
5-Amino-6-(5'-phosphoribosylamino)uracil + NADPH + H+ => 5-Amino-6-(5'-phospho-D-ribitylamino)uracil + NADP+ | C00005_NADPH + C01268_5-Amino-6-(5'-phosphoribosylamino)uracil + C00080_H+ => C00006_NADP+ + C04454_5-Amino-6-(5'-phospho-D-ribitylamino)uracil | cytoplasmic | - | Afer_1685_aferrooxidans | -
5-Amino-6-(5'-phospho-D-ribitylamino)uracil + H2O => 5-Amino-6-(1-D-ribitylamino)uracil + Orthophosphate | C04454_5-Amino-6-(5'-phospho-D-ribitylamino)uracil + C00001 => C04732_5-Amino-6-(1-D-ribitylamino)uracil + C00009_Orthophosphate | cytoplasmic | - | Afer_0615_aferrooxidans | -
2 6,7-Dimethyl-8-(D-ribityl)lumazine => Riboflavin + 5-Amino-6-(1-D-ribitylamino)uracil | 2 C04332_6,7-Dimethyl-8-(D-ribityl)lumazine => C04732_5-Amino-6-(1-D-ribitylamino)uracil + C00255_Riboflavin | cytoplasmic | - | Afer_1684_aferrooxidans | -
ATP + Riboflavin => ADP + FMN | C00002_ATP + C00255_Riboflavin => C00008_ADP + C00061_FMN | cytoplasmic | - | Afer_0641_aferrooxidans | -

Subsystem: Riboflavin metabolism